One subsystem of DL (cumbof/muODE), a genome-scale metabolic model of an organism or community that the file does not name: 13 reactions and 7 genes.

- Acetyl-CoA + carboxybiotin → Malonyl-CoA + BIOT in the cytosol. Acetyl-CoA carbon-dioxide ligase (EC 2.1.3.15), encoded by CP102280_1_2308.
- Malonyl-CoA + ACP → CoA + Malonyl-acyl-carrierprotein- in the cytosol. Malonyl-CoA:[acyl-carrier-protein] S-malonyltransferase (EC 2.3.1.39), encoded by CP102280_1_1060 or CP102280_1_2313 or CP102280_1_2314.
- H+ + Octanoyl-ACP + Malonyl-acyl-carrierprotein- → CO2 + 3-oxodecanoyl-acp + ACP in the cytosol. Octanoyl-[acyl-carrier protein]:malonyl-[acyl-carrier-protein] C-acyltransferase (decarboxylating) (EC 2.3.1.179, 2.3.1.41), encoded by CP102280_1_1060 or CP102280_1_2312 or CP102280_1_2313 or CP102280_1_2317.
- Acetyl-CoA + ACP ⇌ CoA + Acetyl-ACP in the cytosol. acetyl-CoA:[acyl-carrier-protein] S-acetyltransferase (EC 2.3.1.180), encoded by CP102280_1_1060 or CP102280_1_2313 or CP102280_1_2317.
- H+ + Malonyl-acyl-carrierprotein- + Acetyl-ACP → CO2 + Acetoacetyl-ACP + ACP in the cytosol. Acyl-[acyl-carrier-protein]:malonyl-[acyl-carrier-protein] C-acyltransferase (decarboxylating) (EC 2.3.1.179, 2.3.1.41), encoded by CP102280_1_1060 or CP102280_1_2312 or CP102280_1_2313 or CP102280_1_2317.
- H+ + Myristoyl-ACP + Malonyl-acyl-carrierprotein- → CO2 + 3-oxohexadecanoyl-acp + ACP in the cytosol. Tetradecanoyl-[acyl-carrier protein]:malonyl-[acyl-carrier-protein] C-acyltransferase (decarboxylating) (EC 2.3.1.179, 2.3.1.41), encoded by CP102280_1_1060 or CP102280_1_2312 or CP102280_1_2313 or CP102280_1_2317.
- H+ + Dodecanoyl-ACP + Malonyl-acyl-carrierprotein- → CO2 + 3-oxotetradecanoyl-acp + ACP in the cytosol. dodecanoyl-[acyl-carrier-protein]:malonyl-[acyl-carrier-protein] C-acyltransferase (decarboxylating) (EC 2.3.1.179, 2.3.1.41), encoded by CP102280_1_1060 or CP102280_1_2312 or CP102280_1_2313 or CP102280_1_2317.
- H+ + Butyryl-ACP + Malonyl-acyl-carrierprotein- → CO2 + 3-Oxohexanoyl-[acp] + ACP in the cytosol. butyryl-[acyl-carrier protein]:malonyl-[acyl-carrier-protein] C-acyltransferase (decarboxylating) (EC 2.3.1.179, 2.3.1.41), encoded by CP102280_1_1060 or CP102280_1_2312 or CP102280_1_2313 or CP102280_1_2317.
- H+ + Decanoyl-ACP + Malonyl-acyl-carrierprotein- → CO2 + 3-oxododecanoyl-acp + ACP in the cytosol. Decanoyl-[acyl-carrier protein]:malonyl-[acyl-carrier-protein] C-acyltransferase (decarboxylating) (EC 2.3.1.179, 2.3.1.41), encoded by CP102280_1_1060 or CP102280_1_2312 or CP102280_1_2313 or CP102280_1_2317.
- H+ + Hexanoyl-ACP + Malonyl-acyl-carrierprotein- → CO2 + 3-oxooctanoyl-acp + ACP in the cytosol. hexanoyl-[acyl-carrier protein]:malonyl-[acyl-carrier-protein] C-acyltransferase (decarboxylating) (EC 2.3.1.179, 2.3.1.41), encoded by CP102280_1_1060 or CP102280_1_2312 or CP102280_1_2313 or CP102280_1_2317.
- H+ + Acetyl-CoA + Malonyl-acyl-carrierprotein- → CO2 + CoA + Acetoacetyl-ACP in the cytosol. beta-ketoacyl-ACP synthase (2) (EC 2.3.1.180), encoded by CP102280_1_2317.
- Acetyl-CoA + Carboxybiotin-carboxyl-carrier protein → Malonyl-CoA + Holo-[carboxylase] in the cytosol. Acetyl-CoA:carbon-dioxide ligase (ADP-forming) (EC 2.1.3.15), encoded by CP102280_1_2308.
- Acetyl-CoA + dTDP-4-amino-4,6-dideoxy-D-galactose → H+ + CoA + dTDP-4-acetamido-4,6-dideoxy-D-galactose in the cytosol. dTDP-4-amino-4,6-dideoxy-D-glucose acetyltransferase (EC 4.6.1.12), encoded by CP102280_1_1696 or CP102280_1_2314.

Subsystem: fatty acid biosynthesis initiation I